1316412.3 (emmamglass/PATHGENN): Nitrogen metabolism
Organism: Streptococcus sp. HSISS3
3 reactions and 5 genes.
The model file names no subsystems; reactions are grouped by the subsystem or pathway that their identifiers have in BiGG, VMH, KEGG or MetaCyc, so a group may be only a fragment of its pathway.
Identifiers like stj:SALIVA_0507 are KEGG genes, often of other species, which seem to stand in for this genome's matching genes.

1. ATP:carbamate phosphotransferase, EC 2.7.2.2
   Carbamate + ATP <=> ADP + Carbamoylphosphate  (cytosol)
   Genes: stj:SALIVA_0507 or haxi:HAALTHF_04080n or stj:SALIVA_0508

2. ethylnitronate:oxygen 2-oxidoreductase (nitrite-forming), EC 1.13.12.16
   Ethylnitronate + O2 + H+ + FMNH2 <=> Acetaldehyde + Nitrite + H2O + FMN  (cytosol)
   Genes: abut:Ami103574_14870

3. ammonium-hydroxide:NADP+ oxidoreductase, EC 1.7.1.4
   3 NADH + 4 H+ + Nitrite => NH4OH + H2O + 3 NAD  (cytosol)
   Genes: cck:Ccar_17920